SRR22360833_bin.13 (ParkinsonLab/Chicken_microbiome), a genome-scale metabolic model of an organism or community that the file does not name: subsystems with one or two reactions (part 1 of 2)

ARGDEGRAD-PWY2
1. ATP:carbamate phosphotransferase, EC 2.7.2.2
   ATP + CO2 + NH3 <=> ADP + 2 H+ + Carbamoylphosphate  (cytosol)
   Genes: k141_117613_93_1019
2. ATP:carbamate phosphotransferase, EC 2.7.2.2
   ATP + Carbamate <=> ADP + Carbamoylphosphate  (cytosol)
   Genes: k141_117613_93_1019

2-aminoethylphosphonate degradation I
1. acetaldehyde:NAD+ oxidoreductase (CoA-acetylating), EC 1.2.1.10
   NAD + CoA + Acetaldehyde <=> H+ + NADH + Acetyl-CoA  (cytosol)
   Genes: k141_102808_3303_5858
2. butanal:NAD+ oxidoreductase (CoA-acylating), EC 1.2.1.57
   NAD + CoA + Butanal <=> H+ + NADH + Butyryl-CoA  (cytosol)
   Genes: k141_102808_3246_5852

2-hydroxypenta-2,4-dienoate degradation
1. acetaldehyde:NAD+ oxidoreductase (CoA-acetylating), EC 1.2.1.10
   NAD + CoA + Acetaldehyde <=> H+ + NADH + Acetyl-CoA  (cytosol)
   Genes: k141_102808_3303_5858
2. butanal:NAD+ oxidoreductase (CoA-acylating), EC 1.2.1.57
   NAD + CoA + Butanal <=> H+ + NADH + Butyryl-CoA  (cytosol)
   Genes: k141_102808_3246_5852

L-threonine degradation IV
1. acetaldehyde:NAD+ oxidoreductase (CoA-acetylating), EC 1.2.1.10
   NAD + CoA + Acetaldehyde <=> H+ + NADH + Acetyl-CoA  (cytosol)
   Genes: k141_102808_3303_5858
2. butanal:NAD+ oxidoreductase (CoA-acylating), EC 1.2.1.57
   NAD + CoA + Butanal <=> H+ + NADH + Butyryl-CoA  (cytosol)
   Genes: k141_102808_3246_5852

triethylamine degradation
1. acetaldehyde:NAD+ oxidoreductase (CoA-acetylating), EC 1.2.1.10
   NAD + CoA + Acetaldehyde <=> H+ + NADH + Acetyl-CoA  (cytosol)
   Genes: k141_102808_3303_5858
2. butanal:NAD+ oxidoreductase (CoA-acylating), EC 1.2.1.57
   NAD + CoA + Butanal <=> H+ + NADH + Butyryl-CoA  (cytosol)
   Genes: k141_102808_3246_5852

sulfoacetaldehyde degradation IV
1. acetaldehyde:NAD+ oxidoreductase (CoA-acetylating), EC 1.2.1.10
   NAD + CoA + Acetaldehyde <=> H+ + NADH + Acetyl-CoA  (cytosol)
   Genes: k141_102808_3303_5858
2. butanal:NAD+ oxidoreductase (CoA-acylating), EC 1.2.1.57
   NAD + CoA + Butanal <=> H+ + NADH + Butyryl-CoA  (cytosol)
   Genes: k141_102808_3246_5852

L-alanine degradation II (to D-lactate)
1. L-Glutamate:NAD+ oxidoreductase (deaminating), EC 1.4.1.3
   H2O + NAD + L-Glutamate <=> NH3 + H+ + NADH + 2-Oxoglutarate  (cytosol)
   Genes: k141_19308_1118_3

L-glutamate degradation I
1. L-Glutamate:NAD+ oxidoreductase (deaminating), EC 1.4.1.3
   H2O + NAD + L-Glutamate <=> NH3 + H+ + NADH + 2-Oxoglutarate  (cytosol)
   Genes: k141_19308_1118_3

L-glutamate biosynthesis II
1. L-Glutamate:NAD+ oxidoreductase (deaminating), EC 1.4.1.3
   H2O + NAD + L-Glutamate <=> NH3 + H+ + NADH + 2-Oxoglutarate  (cytosol)
   Genes: k141_19308_1118_3
2. L-Glutamate:NADP+ oxidoreductase (deaminating), EC 1.4.1.3
   H2O + L-Glutamate + NADP <=> NH3 + H+ + 2-Oxoglutarate + NADPH  (cytosol)
   Genes: k141_19308_1118_3

L-glutamate degradation V (via hydroxyglutarate)
1. L-Glutamate:NAD+ oxidoreductase (deaminating), EC 1.4.1.3
   H2O + NAD + L-Glutamate <=> NH3 + H+ + NADH + 2-Oxoglutarate  (cytosol)
   Genes: k141_19308_1118_3

4-aminobutanoate degradation V
1. L-Glutamate:NAD+ oxidoreductase (deaminating), EC 1.4.1.3
   H2O + NAD + L-Glutamate <=> NH3 + H+ + NADH + 2-Oxoglutarate  (cytosol)
   Genes: k141_19308_1118_3

L-glutamate degradation X
1. L-Glutamate:NAD+ oxidoreductase (deaminating), EC 1.4.1.3
   H2O + NAD + L-Glutamate <=> NH3 + H+ + NADH + 2-Oxoglutarate  (cytosol)
   Genes: k141_19308_1118_3
2. L-Glutamate:NADP+ oxidoreductase (deaminating), EC 1.4.1.3
   H2O + L-Glutamate + NADP <=> NH3 + H+ + 2-Oxoglutarate + NADPH  (cytosol)
   Genes: k141_19308_1118_3

methylaspartate cycle
1. L-Glutamate:NAD+ oxidoreductase (deaminating), EC 1.4.1.3
   H2O + NAD + L-Glutamate <=> NH3 + H+ + NADH + 2-Oxoglutarate  (cytosol)
   Genes: k141_19308_1118_3
2. acetyl-CoA:oxaloacetate C-acetyltransferase (thioester-hydrolysing), EC 2.3.3.3, 2.3.3.16, 2.3.3.1, 4.1.3.7
   H2O + Acetyl-CoA + Oxaloacetate => H+ + CoA + Citrate  (cytosol)
   Genes: k141_102301_2_1120

ethene biosynthesis IV (engineered)
1. L-Glutamate:NAD+ oxidoreductase (deaminating), EC 1.4.1.3
   H2O + NAD + L-Glutamate <=> NH3 + H+ + NADH + 2-Oxoglutarate  (cytosol)
   Genes: k141_19308_1118_3

L-glutamate degradation XI (reductive Stickland reaction)
1. L-Glutamate:NAD+ oxidoreductase (deaminating), EC 1.4.1.3
   H2O + NAD + L-Glutamate <=> NH3 + H+ + NADH + 2-Oxoglutarate  (cytosol)
   Genes: k141_19308_1118_3

L-glutamate biosynthesis III
1. L-Glutamate:NADP+ oxidoreductase (deaminating), EC 1.4.1.3
   H2O + L-Glutamate + NADP <=> NH3 + H+ + 2-Oxoglutarate + NADPH  (cytosol)
   Genes: k141_19308_1118_3

L-arginine biosynthesis II (acetyl cycle)
1. L-Glutamine amidohydrolase, EC 6.3.5.4
   H2O + L-Glutamine => NH3 + L-Glutamate  (cytosol)
   Genes: k141_179456_4726_3101

L-glutamine degradation I
1. L-Glutamine amidohydrolase, EC 6.3.5.4
   H2O + L-Glutamine => NH3 + L-Glutamate  (cytosol)
   Genes: k141_179456_4726_3101

L-glutamate biosynthesis I
1. L-Glutamine amidohydrolase, EC 6.3.5.4
   H2O + L-Glutamine => NH3 + L-Glutamate  (cytosol)
   Genes: k141_179456_4726_3101

L-arginine biosynthesis III (via N-acetyl-L-citrulline)
1. L-Glutamine amidohydrolase, EC 6.3.5.4
   H2O + L-Glutamine => NH3 + L-Glutamate  (cytosol)
   Genes: k141_179456_4726_3101

glutaminyl-tRNAgln biosynthesis via transamidation
1. L-Glutamine amidohydrolase, EC 6.3.5.4
   H2O + L-Glutamine => NH3 + L-Glutamate  (cytosol)
   Genes: k141_179456_4726_3101
2. L-Glutamate:tRNA(Glu) ligase (AMP-forming), EC 6.1.1.17
   ATP + L-Glutamate + tRNA-Glu => H+ + AMP + PPi + L-Glutamyl-tRNA-Glu  (cytosol)
   Genes: k141_167597_6667_5231

L-arginine biosynthesis IV (archaebacteria)
1. L-Glutamine amidohydrolase, EC 6.3.5.4
   H2O + L-Glutamine => NH3 + L-Glutamate  (cytosol)
   Genes: k141_179456_4726_3101

trans-4-hydroxy-L-proline degradation II
1. 2,5-dioxopentanoate:NADP+ 5-oxidoreductase, EC 1.2.1.3, 1.1.1.70
   H2O + NADP + 2,5-Dioxopentanoate <=> 2 H+ + 2-Oxoglutarate + NADPH  (cytosol)
   Genes: k141_169840_2058_3320

L-arabinose degradation III
1. 2,5-dioxopentanoate:NADP+ 5-oxidoreductase, EC 1.2.1.3, 1.1.1.70
   H2O + NADP + 2,5-Dioxopentanoate <=> 2 H+ + 2-Oxoglutarate + NADPH  (cytosol)
   Genes: k141_169840_2058_3320

D-galacturonate degradation II
1. 2,5-dioxopentanoate:NADP+ 5-oxidoreductase, EC 1.2.1.3, 1.1.1.70
   H2O + NADP + 2,5-Dioxopentanoate <=> 2 H+ + 2-Oxoglutarate + NADPH  (cytosol)
   Genes: k141_169840_2058_3320

D-galactarate degradation II
1. 2,5-dioxopentanoate:NADP+ 5-oxidoreductase, EC 1.2.1.3, 1.1.1.70
   H2O + NADP + 2,5-Dioxopentanoate <=> 2 H+ + 2-Oxoglutarate + NADPH  (cytosol)
   Genes: k141_169840_2058_3320

D-glucarate degradation II
1. 2,5-dioxopentanoate:NADP+ 5-oxidoreductase, EC 1.2.1.3, 1.1.1.70
   H2O + NADP + 2,5-Dioxopentanoate <=> 2 H+ + 2-Oxoglutarate + NADPH  (cytosol)
   Genes: k141_169840_2058_3320

D-glucuronate degradation II
1. 2,5-dioxopentanoate:NADP+ 5-oxidoreductase, EC 1.2.1.3, 1.1.1.70
   H2O + NADP + 2,5-Dioxopentanoate <=> 2 H+ + 2-Oxoglutarate + NADPH  (cytosol)
   Genes: k141_169840_2058_3320

L-lyxonate degradation
1. 2,5-dioxopentanoate:NADP+ 5-oxidoreductase, EC 1.2.1.3, 1.1.1.70
   H2O + NADP + 2,5-Dioxopentanoate <=> 2 H+ + 2-Oxoglutarate + NADPH  (cytosol)
   Genes: k141_169840_2058_3320

D-xylose degradation V
1. 2,5-dioxopentanoate:NADP+ 5-oxidoreductase, EC 1.2.1.3, 1.1.1.70
   H2O + NADP + 2,5-Dioxopentanoate <=> 2 H+ + 2-Oxoglutarate + NADPH  (cytosol)
   Genes: k141_169840_2058_3320

type I lipoteichoic acid biosynthesis (S. aureus)
1. UTP:alpha-D-glucose-1-phosphate uridylyltransferase, EC 2.7.7.64, 2.7.7.9
   UTP + Glucose-1-phosphate <=> PPi + UDP-glucose  (cytosol)
   Genes: k141_104944_160_978

glyoxylate cycle
1. acetyl-CoA:oxaloacetate C-acetyltransferase (thioester-hydrolysing), EC 2.3.3.3, 2.3.3.16, 2.3.3.1, 4.1.3.7
   H2O + Acetyl-CoA + Oxaloacetate => H+ + CoA + Citrate  (cytosol)
   Genes: k141_102301_2_1120

TCA cycle IV (2-oxoglutarate decarboxylase)
1. acetyl-CoA:oxaloacetate C-acetyltransferase (thioester-hydrolysing), EC 2.3.3.3, 2.3.3.16, 2.3.3.1, 4.1.3.7
   H2O + Acetyl-CoA + Oxaloacetate => H+ + CoA + Citrate  (cytosol)
   Genes: k141_102301_2_1120

partial TCA cycle (obligate autotrophs)
1. acetyl-CoA:oxaloacetate C-acetyltransferase (thioester-hydrolysing), EC 2.3.3.3, 2.3.3.16, 2.3.3.1, 4.1.3.7
   H2O + Acetyl-CoA + Oxaloacetate => H+ + CoA + Citrate  (cytosol)
   Genes: k141_102301_2_1120

TCA cycle V (2-oxoglutarate synthase)
1. acetyl-CoA:oxaloacetate C-acetyltransferase (thioester-hydrolysing), EC 2.3.3.3, 2.3.3.16, 2.3.3.1, 4.1.3.7
   H2O + Acetyl-CoA + Oxaloacetate => H+ + CoA + Citrate  (cytosol)
   Genes: k141_102301_2_1120

TCA cycle VII (acetate-producers)
1. acetyl-CoA:oxaloacetate C-acetyltransferase (thioester-hydrolysing), EC 2.3.3.3, 2.3.3.16, 2.3.3.1, 4.1.3.7
   H2O + Acetyl-CoA + Oxaloacetate => H+ + CoA + Citrate  (cytosol)
   Genes: k141_102301_2_1120

TCA cycle VI (Helicobacter)
1. acetyl-CoA:oxaloacetate C-acetyltransferase (thioester-hydrolysing), EC 2.3.3.3, 2.3.3.16, 2.3.3.1, 4.1.3.7
   H2O + Acetyl-CoA + Oxaloacetate => H+ + CoA + Citrate  (cytosol)
   Genes: k141_102301_2_1120

TCA cycle I (prokaryotic)
1. acetyl-CoA:oxaloacetate C-acetyltransferase (thioester-hydrolysing), EC 2.3.3.3, 2.3.3.16, 2.3.3.1, 4.1.3.7
   H2O + Acetyl-CoA + Oxaloacetate => H+ + CoA + Citrate  (cytosol)
   Genes: k141_102301_2_1120

glycine biosynthesis III
1. L-Alanine:glyoxylate aminotransferase, EC 2.6.1.44
   L-Alanine + Glyoxalate => Pyruvate + Glycine  (cytosol)
   Genes: k141_185913_2677_1505

L-alanine degradation I
1. alanine racemase, EC 5.1.1.10, 5.1.1.1
   L-Alanine <=> D-Alanine  (cytosol)
   Genes: k141_167337_1717_2784 or k141_210901_454_1563

ansatrienin biosynthesis
1. alanine racemase, EC 5.1.1.10, 5.1.1.1
   L-Alanine <=> D-Alanine  (cytosol)
   Genes: k141_167337_1717_2784 or k141_210901_454_1563

PWY-8072
1. alanine racemase, EC 5.1.1.10, 5.1.1.1
   L-Alanine <=> D-Alanine  (cytosol)
   Genes: k141_167337_1717_2784 or k141_210901_454_1563

L-asparagine biosynthesis II
1. L-Aspartate:ammonia ligase (AMP-forming), EC 6.3.5.4
   ATP + NH3 + L-Aspartate => 2 H+ + AMP + PPi + L-Asparagine  (cytosol)
   Genes: k141_139018_2433_3899 or k141_179456_4726_3101

L-asparagine degradation I
1. L-Asparagine amidohydrolase, EC 3.5.1.38, 3.5.1.1
   H2O + L-Asparagine => NH3 + L-Aspartate  (cytosol)
   Genes: k141_70382_3120_2128

PWY-8402
1. L-Asparagine amidohydrolase, EC 3.5.1.38, 3.5.1.1
   H2O + L-Asparagine => NH3 + L-Aspartate  (cytosol)
   Genes: k141_70382_3120_2128

CMP phosphorylation
1. ATP:CMP phosphotransferase, EC 2.7.4.14, 2.7.4.25
   ATP + H+ + CMP => ADP + CDP  (cytosol)
   Genes: k141_161086_1052_405 or k141_17711_1281_685
2. ATP:dCMP phosphotransferase, EC 2.7.4.14, 2.7.4.25
   ATP + H+ + dCMP <=> ADP + dCDP  (cytosol)
   Genes: k141_161086_1052_405 or k141_17711_1281_685

L-cysteine biosynthesis I
1. acetyl-CoA:L-serine O-acetyltransferase, EC 2.3.1.30
   Acetyl-CoA + L-Serine => CoA + O-Acetyl-L-serine  (cytosol)
   Genes: k141_121575_3214_3837
2. O3-acetyl-L-serine:thiosulfate 2-amino-2-carboxyethyltransferase (reducing, L-cysteine-forming), EC 2.5.1.49
   O-Acetyl-L-serine + H2S2O3 + trdrd => H+ + Acetate + L-Cysteine + trdox + Sulfite  (cytosol)
   Genes: k141_172060_3061_4317

D-cycloserine biosynthesis
1. acetyl-CoA:L-serine O-acetyltransferase, EC 2.3.1.30
   Acetyl-CoA + L-Serine => CoA + O-Acetyl-L-serine  (cytosol)
   Genes: k141_121575_3214_3837

L-cysteine biosynthesis VII (from S-sulfo-L-cysteine)
1. acetyl-CoA:L-serine O-acetyltransferase, EC 2.3.1.30
   Acetyl-CoA + L-Serine => CoA + O-Acetyl-L-serine  (cytosol)
   Genes: k141_121575_3214_3837

L-tyrosine degradation II
1. L-Tryptophan:2-oxoglutarate aminotransferase, EC 2.6.1.1, 2.6.1.57, 2.6.1.27
   2-Oxoglutarate + L-Tryptophan <=> L-Glutamate + Indolepyruvate  (cytosol)
   Genes: k141_125205_2488_1349
2. 5-Hydroxy-L-tryptophan:2-oxoglutarate aminotransferase, EC 2.6.1.1, 2.6.1.57, 2.6.1.27
   2-Oxoglutarate + 5-Hydroxy-L-tryptophan <=> L-Glutamate + 5-Hydroxyindolepyruvate  (cytosol)
   Genes: k141_125205_2488_1349

4-hydroxyphenylpyruvate biosynthesis
1. L-Tryptophan:2-oxoglutarate aminotransferase, EC 2.6.1.1, 2.6.1.57, 2.6.1.27
   2-Oxoglutarate + L-Tryptophan <=> L-Glutamate + Indolepyruvate  (cytosol)
   Genes: k141_125205_2488_1349
2. 5-Hydroxy-L-tryptophan:2-oxoglutarate aminotransferase, EC 2.6.1.1, 2.6.1.57, 2.6.1.27
   2-Oxoglutarate + 5-Hydroxy-L-tryptophan <=> L-Glutamate + 5-Hydroxyindolepyruvate  (cytosol)
   Genes: k141_125205_2488_1349

L-tyrosine degradation IV (to 4-methylphenol)
1. L-Tryptophan:2-oxoglutarate aminotransferase, EC 2.6.1.1, 2.6.1.57, 2.6.1.27
   2-Oxoglutarate + L-Tryptophan <=> L-Glutamate + Indolepyruvate  (cytosol)
   Genes: k141_125205_2488_1349
2. 5-Hydroxy-L-tryptophan:2-oxoglutarate aminotransferase, EC 2.6.1.1, 2.6.1.57, 2.6.1.27
   2-Oxoglutarate + 5-Hydroxy-L-tryptophan <=> L-Glutamate + 5-Hydroxyindolepyruvate  (cytosol)
   Genes: k141_125205_2488_1349

L-tyrosine degradation V (Stickland reaction)
1. L-Tryptophan:2-oxoglutarate aminotransferase, EC 2.6.1.1, 2.6.1.57, 2.6.1.27
   2-Oxoglutarate + L-Tryptophan <=> L-Glutamate + Indolepyruvate  (cytosol)
   Genes: k141_125205_2488_1349
2. 5-Hydroxy-L-tryptophan:2-oxoglutarate aminotransferase, EC 2.6.1.1, 2.6.1.57, 2.6.1.27
   2-Oxoglutarate + 5-Hydroxy-L-tryptophan <=> L-Glutamate + 5-Hydroxyindolepyruvate  (cytosol)
   Genes: k141_125205_2488_1349

indole-3-acetate biosynthesis VI (bacteria)
1. L-Tryptophan:2-oxoglutarate aminotransferase, EC 2.6.1.1, 2.6.1.57, 2.6.1.27
   2-Oxoglutarate + L-Tryptophan <=> L-Glutamate + Indolepyruvate  (cytosol)
   Genes: k141_125205_2488_1349
2. 5-Hydroxy-L-tryptophan:2-oxoglutarate aminotransferase, EC 2.6.1.1, 2.6.1.57, 2.6.1.27
   2-Oxoglutarate + 5-Hydroxy-L-tryptophan <=> L-Glutamate + 5-Hydroxyindolepyruvate  (cytosol)
   Genes: k141_125205_2488_1349

L-tryptophan degradation IV (via indole-3-lactate)
1. L-Tryptophan:2-oxoglutarate aminotransferase, EC 2.6.1.1, 2.6.1.57, 2.6.1.27
   2-Oxoglutarate + L-Tryptophan <=> L-Glutamate + Indolepyruvate  (cytosol)
   Genes: k141_125205_2488_1349
2. 5-Hydroxy-L-tryptophan:2-oxoglutarate aminotransferase, EC 2.6.1.1, 2.6.1.57, 2.6.1.27
   2-Oxoglutarate + 5-Hydroxy-L-tryptophan <=> L-Glutamate + 5-Hydroxyindolepyruvate  (cytosol)
   Genes: k141_125205_2488_1349

L-tyrosine degradation I
1. L-Tryptophan:2-oxoglutarate aminotransferase, EC 2.6.1.1, 2.6.1.57, 2.6.1.27
   2-Oxoglutarate + L-Tryptophan <=> L-Glutamate + Indolepyruvate  (cytosol)
   Genes: k141_125205_2488_1349
2. 5-Hydroxy-L-tryptophan:2-oxoglutarate aminotransferase, EC 2.6.1.1, 2.6.1.57, 2.6.1.27
   2-Oxoglutarate + 5-Hydroxy-L-tryptophan <=> L-Glutamate + 5-Hydroxyindolepyruvate  (cytosol)
   Genes: k141_125205_2488_1349

L-tyrosine biosynthesis I
1. L-Tryptophan:2-oxoglutarate aminotransferase, EC 2.6.1.1, 2.6.1.57, 2.6.1.27
   2-Oxoglutarate + L-Tryptophan <=> L-Glutamate + Indolepyruvate  (cytosol)
   Genes: k141_125205_2488_1349
2. 5-Hydroxy-L-tryptophan:2-oxoglutarate aminotransferase, EC 2.6.1.1, 2.6.1.57, 2.6.1.27
   2-Oxoglutarate + 5-Hydroxy-L-tryptophan <=> L-Glutamate + 5-Hydroxyindolepyruvate  (cytosol)
   Genes: k141_125205_2488_1349

PWY-8017-2
1. L-Tryptophan:2-oxoglutarate aminotransferase, EC 2.6.1.1, 2.6.1.57, 2.6.1.27
   2-Oxoglutarate + L-Tryptophan <=> L-Glutamate + Indolepyruvate  (cytosol)
   Genes: k141_125205_2488_1349
2. 5-Hydroxy-L-tryptophan:2-oxoglutarate aminotransferase, EC 2.6.1.1, 2.6.1.57, 2.6.1.27
   2-Oxoglutarate + 5-Hydroxy-L-tryptophan <=> L-Glutamate + 5-Hydroxyindolepyruvate  (cytosol)
   Genes: k141_125205_2488_1349

L-homophenylalanine biosynthesis
1. L-Phenylalanine:2-oxoglutarate aminotransferase, EC 2.6.1.1, 2.6.1.57, 2.6.1.27
   2-Oxoglutarate + L-Phenylalanine <=> L-Glutamate + Phenylpyruvate  (cytosol)
   Genes: k141_125205_2488_1349

pyruvate fermentation to lactate
1. (S)-Lactate:NAD+ oxidoreductase, EC 1.1.1.27
   NAD + L-Lactate <=> H+ + Pyruvate + NADH  (cytosol)
   Genes: k141_76151_798_7
2. 3-Mercaptolactate:NAD+ oxidoreductase, EC 1.1.1.27
   NAD + 3-Mercaptolactate <=> H+ + NADH + Mercaptopyruvate  (cytosol)
   Genes: k141_76151_798_7

(S)-lactate fermentation to propanoate, acetate and hydrogen
1. (S)-Lactate:NAD+ oxidoreductase, EC 1.1.1.27
   NAD + L-Lactate <=> H+ + Pyruvate + NADH  (cytosol)
   Genes: k141_76151_798_7
2. 3-Mercaptolactate:NAD+ oxidoreductase, EC 1.1.1.27
   NAD + 3-Mercaptolactate <=> H+ + NADH + Mercaptopyruvate  (cytosol)
   Genes: k141_76151_798_7

PWY-8086-GS
1. (S)-Lactate:NAD+ oxidoreductase, EC 1.1.1.27
   NAD + L-Lactate <=> H+ + Pyruvate + NADH  (cytosol)
   Genes: k141_76151_798_7
2. 3-Mercaptolactate:NAD+ oxidoreductase, EC 1.1.1.27
   NAD + 3-Mercaptolactate <=> H+ + NADH + Mercaptopyruvate  (cytosol)
   Genes: k141_76151_798_7

pentose phosphate pathway (non-oxidative branch) II
1. diphosphate:D-fructose-6-phosphate 1-phosphotransferase, EC 2.7.1.90
   PPi + D-fructose-6-phosphate => H+ + Phosphate + D-fructose-1,6-bisphosphate  (cytosol)
   Genes: k141_172569_969_13
2. diphosphate:beta-D-fructose-6-phosphate 1-phosphotransferase, EC 2.7.1.90
   PPi + 6-O-phosphonato-beta-D-fructofuranose => H+ + Phosphate + 1,6-di-O-phosphonato-beta-D-fructofuranose  (cytosol)
   Genes: k141_172569_969_13

S-(6-hydroxy-4-methylhexan-4-yl)-L-cysteinylglycine degradation
1. L-Cysteine hydrogen-sulfide-lyase (deaminating; pyruvate-forming), EC 4.4.1.1, 4.2.1.15
   H2O + L-Cysteine => NH3 + H+ + Pyruvate + H2S  (cytosol)
   Genes: k141_172060_3061_4317
2. L-Cystine L-Cysteine-lyase (deaminating), EC 4.4.1.1, 4.2.1.15
   H2O + L-Cystine <=> NH3 + Pyruvate + Thiocysteine  (cytosol)
   Genes: k141_172060_3061_4317

L-cysteine degradation III
1. L-Cysteine:2-oxoglutarate aminotransferase, EC 2.6.1.1
   2-Oxoglutarate + L-Cysteine <=> L-Glutamate + Mercaptopyruvate  (cytosol)
   Genes: k141_125205_2488_1349

putrescine degradation I
1. 3-aminopropanal:NAD+ oxidoreductase, EC 1.2.1.3, 1.1.1.70
   2 H+ + NADH + beta-Alanine <=> H2O + NAD + 3-Aminopropanal  (cytosol)
   Genes: k141_169840_2058_3320
2. 4-aminobutanal:NAD+ 1-oxidoreductase, EC 1.2.1.3, 1.1.1.70
   H2O + NAD + 4-Aminobutanal => 2 H+ + NADH + GABA  (cytosol)
   Genes: k141_169840_2058_3320

L-lysine degradation I
1. 3-aminopropanal:NAD+ oxidoreductase, EC 1.2.1.3, 1.1.1.70
   2 H+ + NADH + beta-Alanine <=> H2O + NAD + 3-Aminopropanal  (cytosol)
   Genes: k141_169840_2058_3320
2. 4-aminobutanal:NAD+ 1-oxidoreductase, EC 1.2.1.3, 1.1.1.70
   H2O + NAD + 4-Aminobutanal => 2 H+ + NADH + GABA  (cytosol)
   Genes: k141_169840_2058_3320

putrescine degradation IV
1. 3-aminopropanal:NAD+ oxidoreductase, EC 1.2.1.3, 1.1.1.70
   2 H+ + NADH + beta-Alanine <=> H2O + NAD + 3-Aminopropanal  (cytosol)
   Genes: k141_169840_2058_3320
2. 4-aminobutanal:NAD+ 1-oxidoreductase, EC 1.2.1.3, 1.1.1.70
   H2O + NAD + 4-Aminobutanal => 2 H+ + NADH + GABA  (cytosol)
   Genes: k141_169840_2058_3320

putrescine degradation V
1. 3-aminopropanal:NAD+ oxidoreductase, EC 1.2.1.3, 1.1.1.70
   2 H+ + NADH + beta-Alanine <=> H2O + NAD + 3-Aminopropanal  (cytosol)
   Genes: k141_169840_2058_3320
2. 4-aminobutanal:NAD+ 1-oxidoreductase, EC 1.2.1.3, 1.1.1.70
   H2O + NAD + 4-Aminobutanal => 2 H+ + NADH + GABA  (cytosol)
   Genes: k141_169840_2058_3320

L-lysine degradation X
1. 3-aminopropanal:NAD+ oxidoreductase, EC 1.2.1.3, 1.1.1.70
   2 H+ + NADH + beta-Alanine <=> H2O + NAD + 3-Aminopropanal  (cytosol)
   Genes: k141_169840_2058_3320
2. 4-aminobutanal:NAD+ 1-oxidoreductase, EC 1.2.1.3, 1.1.1.70
   H2O + NAD + 4-Aminobutanal => 2 H+ + NADH + GABA  (cytosol)
   Genes: k141_169840_2058_3320

pyrimidine nucleobases salvage I
1. UMP:diphosphate phospho-alpha-D-ribosyltransferase, EC 2.4.2.9
   PRPP + Uracil => H+ + UMP + PPi  (cytosol)
   Genes: k141_124739_4124_4750

glycerol degradation V
1. glycerol:NAD+ 2-oxidoreductase, EC 1.1.1.6
   NAD + Glycerol <=> H+ + NADH + Glycerone  (cytosol)
   Genes: k141_83903_1363_2199

glycerol degradation II
1. glycerol:NAD+ 2-oxidoreductase, EC 1.1.1.6
   NAD + Glycerol <=> H+ + NADH + Glycerone  (cytosol)
   Genes: k141_83903_1363_2199

pseudouridine degradation
1. uracil hydro-lyase (adding D-ribose 5-phosphate;pseudouridine-5'-phosphate-forming), EC 4.2.1.70
   Uracil + ribose-5-phosphate <=> H2O + Pseudouridine 5'-phosphate  (cytosol)
   Genes: k141_137639_775_2
2. uracil hydro-lyase (adding D-ribose 5-phosphate;pseudouridine-5'-phosphate-forming), EC 4.2.1.70
   Uracil + alpha-D-Ribose 5-phosphate <=> H2O + Pseudouridine 5'-phosphate  (cytosol)
   Genes: k141_137639_775_2

glucose and glucose-1-phosphate degradation
1. D-Ribose 1,5-phosphomutase, EC 5.4.2.7, 2.7.5.6
   Ribose 1-phosphate <=> ribose-5-phosphate  (cytosol)
   Genes: k141_152072_4784_5956 or k141_195778_1722_565
2. D-Ribose 1,5-phosphomutase, EC 5.4.2.7, 2.7.5.6
   Ribose 1-phosphate <=> alpha-D-Ribose 5-phosphate  (cytosol)
   Genes: k141_152072_4784_5956 or k141_195778_1722_565

glycogen biosynthesis I (from ADP-D-Glucose)
1. D-Ribose 1,5-phosphomutase, EC 5.4.2.7, 2.7.5.6
   Ribose 1-phosphate <=> ribose-5-phosphate  (cytosol)
   Genes: k141_152072_4784_5956 or k141_195778_1722_565
2. D-Ribose 1,5-phosphomutase, EC 5.4.2.7, 2.7.5.6
   Ribose 1-phosphate <=> alpha-D-Ribose 5-phosphate  (cytosol)
   Genes: k141_152072_4784_5956 or k141_195778_1722_565

sucrose degradation IV (sucrose phosphorylase)
1. D-Ribose 1,5-phosphomutase, EC 5.4.2.7, 2.7.5.6
   Ribose 1-phosphate <=> ribose-5-phosphate  (cytosol)
   Genes: k141_152072_4784_5956 or k141_195778_1722_565
2. D-Ribose 1,5-phosphomutase, EC 5.4.2.7, 2.7.5.6
   Ribose 1-phosphate <=> alpha-D-Ribose 5-phosphate  (cytosol)
   Genes: k141_152072_4784_5956 or k141_195778_1722_565

GDP-glucose biosynthesis
1. D-Ribose 1,5-phosphomutase, EC 5.4.2.7, 2.7.5.6
   Ribose 1-phosphate <=> ribose-5-phosphate  (cytosol)
   Genes: k141_152072_4784_5956 or k141_195778_1722_565
2. D-Ribose 1,5-phosphomutase, EC 5.4.2.7, 2.7.5.6
   Ribose 1-phosphate <=> alpha-D-Ribose 5-phosphate  (cytosol)
   Genes: k141_152072_4784_5956 or k141_195778_1722_565

streptomycin biosynthesis
1. D-Ribose 1,5-phosphomutase, EC 5.4.2.7, 2.7.5.6
   Ribose 1-phosphate <=> ribose-5-phosphate  (cytosol)
   Genes: k141_152072_4784_5956 or k141_195778_1722_565
2. D-Ribose 1,5-phosphomutase, EC 5.4.2.7, 2.7.5.6
   Ribose 1-phosphate <=> alpha-D-Ribose 5-phosphate  (cytosol)
   Genes: k141_152072_4784_5956 or k141_195778_1722_565

starch biosynthesis
1. D-Ribose 1,5-phosphomutase, EC 5.4.2.7, 2.7.5.6
   Ribose 1-phosphate <=> ribose-5-phosphate  (cytosol)
   Genes: k141_152072_4784_5956 or k141_195778_1722_565
2. D-Ribose 1,5-phosphomutase, EC 5.4.2.7, 2.7.5.6
   Ribose 1-phosphate <=> alpha-D-Ribose 5-phosphate  (cytosol)
   Genes: k141_152072_4784_5956 or k141_195778_1722_565

glycogen biosynthesis III (from alpha-maltose 1-phosphate)
1. D-Ribose 1,5-phosphomutase, EC 5.4.2.7, 2.7.5.6
   Ribose 1-phosphate <=> ribose-5-phosphate  (cytosol)
   Genes: k141_152072_4784_5956 or k141_195778_1722_565
2. D-Ribose 1,5-phosphomutase, EC 5.4.2.7, 2.7.5.6
   Ribose 1-phosphate <=> alpha-D-Ribose 5-phosphate  (cytosol)
   Genes: k141_152072_4784_5956 or k141_195778_1722_565

glucosylglycerol biosynthesis
1. D-Ribose 1,5-phosphomutase, EC 5.4.2.7, 2.7.5.6
   Ribose 1-phosphate <=> ribose-5-phosphate  (cytosol)
   Genes: k141_152072_4784_5956 or k141_195778_1722_565
2. D-Ribose 1,5-phosphomutase, EC 5.4.2.7, 2.7.5.6
   Ribose 1-phosphate <=> alpha-D-Ribose 5-phosphate  (cytosol)
   Genes: k141_152072_4784_5956 or k141_195778_1722_565

CDP-6-deoxy-D-gulose biosynthesis
1. D-Ribose 1,5-phosphomutase, EC 5.4.2.7, 2.7.5.6
   Ribose 1-phosphate <=> ribose-5-phosphate  (cytosol)
   Genes: k141_152072_4784_5956 or k141_195778_1722_565
2. D-Ribose 1,5-phosphomutase, EC 5.4.2.7, 2.7.5.6
   Ribose 1-phosphate <=> alpha-D-Ribose 5-phosphate  (cytosol)
   Genes: k141_152072_4784_5956 or k141_195778_1722_565

5-aminoimidazole ribonucleotide biosynthesis I
1. 5-phosphoribosylamine:diphosphate phospho-alpha-D-ribosyltransferase (glutamate-amidating), EC 2.4.2.14
   H2O + PRPP + L-Glutamine => H+ + PPi + L-Glutamate + 5-Phosphoribosylamine  (cytosol)
   Genes: k141_74064_1643_369
2. 2-(Formamido)-N1-(5-phosphoribosyl)acetamidine cyclo-ligase (ADP-forming), EC 6.3.3.1
   ATP + 5'-Phosphoribosylformylglycinamidine => ADP + H+ + Phosphate + AIR  (cytosol)
   Genes: k141_85314_1_885

5-aminoimidazole ribonucleotide biosynthesis II
1. 5-phosphoribosylamine:diphosphate phospho-alpha-D-ribosyltransferase (glutamate-amidating), EC 2.4.2.14
   H2O + PRPP + L-Glutamine => H+ + PPi + L-Glutamate + 5-Phosphoribosylamine  (cytosol)
   Genes: k141_74064_1643_369
2. 2-(Formamido)-N1-(5-phosphoribosyl)acetamidine cyclo-ligase (ADP-forming), EC 6.3.3.1
   ATP + 5'-Phosphoribosylformylglycinamidine => ADP + H+ + Phosphate + AIR  (cytosol)
   Genes: k141_85314_1_885

pyruvate fermentation to butanol II (engineered)
1. butanal:NAD+ oxidoreductase (CoA-acylating), EC 1.2.1.57
   NAD + CoA + Butanal <=> H+ + NADH + Butyryl-CoA  (cytosol)
   Genes: k141_102808_3246_5852
2. butanal:NADP+ oxidoreductase (CoA-acylating), EC 1.2.1.57
   CoA + NADP + Butanal <=> H+ + NADPH + Butyryl-CoA  (cytosol)
   Genes: k141_102808_3246_5852

4-hydroxymandelate degradation
1. 4-hydroxybenzaldehyde:NAD+ oxidoreductase, EC 1.2.1.28
   H2O + NAD + p-Hydroxybenzaldehyde <=> 2 H+ + NADH + 4-Hydroxybenzoate  (cytosol)
   Genes: k141_169840_1992_3266
2. 3-hydroxybenzaldehyde:NAD+ oxidoreductase, EC 1.2.1.28
   H2O + NAD + 3-Hydroxybenzaldehyde <=> 2 H+ + NADH + 3-Hydroxybenzoate  (cytosol)
   Genes: k141_169840_1992_3266

mevalonate degradation
1. (S)-3-hydroxy-3-methylglutaryl-CoA acetoacetate-lyase (acetyl-CoA-forming), EC 4.1.3.4
   HMG-CoA => Acetyl-CoA + Acetoacetate  (cytosol)
   Genes: k141_19759_14860_15702
2. 3-hydroxy-3-(4-methylpent-3-en-1-yl)glutaryl-CoA acetate-lyase (7-methyl-3-oxooct-6-enoyl-CoA-forming), EC 4.1.3.4
   3-Hydroxy-3-(4-methylpent-3-en-1-yl)glutaryl-CoA <=> Acetate + 7-Methyl-3-oxo-6-octenoyl-CoA  (cytosol)
   Genes: k141_19759_14860_15702

L-arginine degradation IV (arginine decarboxylase/agmatine deiminase pathway)
1. Agmatine iminohydrolase, EC 3.5.3.12
   H2O + Agmatine => NH3 + N-Carbamoylputrescine  (cytosol)
   Genes: k141_35768_1245_133 or k141_59057_1244_165

putrescine biosynthesis II
1. Agmatine iminohydrolase, EC 3.5.3.12
   H2O + Agmatine => NH3 + N-Carbamoylputrescine  (cytosol)
   Genes: k141_35768_1245_133 or k141_59057_1244_165

4-nitrotoluene degradation I
1. Benzaldehyde:NAD+ oxidoreductase, EC 1.2.1.28
   H2O + NAD + Benzaldehyde <=> 2 H+ + NADH + Benzoate  (cytosol)
   Genes: k141_169840_1992_3266
2. 3,4-Dihydroxyphenylacetaldehyde:NAD+ oxidoreductase, EC 1.2.1.3, 1.1.1.70
   H2O + NAD + Protocatechuatealdehyde <=> 2 H+ + NADH + Homoprotocatechuate  (cytosol)
   Genes: k141_169840_2058_3320

p-cymene degradation to p-cumate
1. Benzaldehyde:NAD+ oxidoreductase, EC 1.2.1.28
   H2O + NAD + Benzaldehyde <=> 2 H+ + NADH + Benzoate  (cytosol)
   Genes: k141_169840_1992_3266
2. 3,4-Dihydroxyphenylacetaldehyde:NAD+ oxidoreductase, EC 1.2.1.3, 1.1.1.70
   H2O + NAD + Protocatechuatealdehyde <=> 2 H+ + NADH + Homoprotocatechuate  (cytosol)
   Genes: k141_169840_2058_3320

(-)-dehydrodiconiferyl alcohol degradation
1. Benzaldehyde:NAD+ oxidoreductase, EC 1.2.1.28
   H2O + NAD + Benzaldehyde <=> 2 H+ + NADH + Benzoate  (cytosol)
   Genes: k141_169840_1992_3266
2. 3,4-Dihydroxyphenylacetaldehyde:NAD+ oxidoreductase, EC 1.2.1.3, 1.1.1.70
   H2O + NAD + Protocatechuatealdehyde <=> 2 H+ + NADH + Homoprotocatechuate  (cytosol)
   Genes: k141_169840_2058_3320

aminopropanol phosphate biosynthesis II
1. L-Threonine:NAD+ oxidoreductase, EC 1.1.1.103
   NAD + L-Threonine => H+ + NADH + L-2-Amino-acetoacetate  (cytosol)
   Genes: k141_169840_820_1959
2. (R)-1-Aminopropan-2-ol:NAD+ oxidoreductase, EC 1.1.1.75
   NAD + 1-Aminopropan-2-ol <=> H+ + NADH + Aminoacetone  (cytosol)
   Genes: k141_83903_1363_2199

L-threonine degradation III (to methylglyoxal)
1. L-Threonine:NAD+ oxidoreductase, EC 1.1.1.103
   NAD + L-Threonine => H+ + NADH + L-2-Amino-acetoacetate  (cytosol)
   Genes: k141_169840_820_1959

L-threonine degradation II
1. L-Threonine:NAD+ oxidoreductase, EC 1.1.1.103
   NAD + L-Threonine => H+ + NADH + L-2-Amino-acetoacetate  (cytosol)
   Genes: k141_169840_820_1959

L-threonine biosynthesis
1. O-phospho-L-homoserine phosphate-lyase (adding water;L-threonine-forming), EC 4.2.3.1
   H2O + O-Phospho-L-homoserine <=> Phosphate + L-Threonine  (cytosol)
   Genes: k141_189362_1993_569
2. O-Phospho-4-hydroxy-L-threonine phospho-lyase (adding water), EC 4.2.3.1
   H2O + 4-(Phosphonooxy)-threonine <=> Phosphate + 4-Hydroxy-L-threonine  (cytosol)
   Genes: k141_189362_1993_569

D-galacturonate degradation I
1. ATP:2-dehydro-3-deoxy-D-gluconate 6-phosphotransferase, EC 2.7.1.178, 2.7.1.45
   ATP + 2-keto-3-deoxygluconate => ADP + H+ + 2-Keto-3-deoxy-6-phosphogluconate  (cytosol)
   Genes: k141_203956_2498_1590
2. ATP:2-dehydro-3-deoxy-D-gluconate 6-phosphotransferase, EC 2.7.1.178, 2.7.1.45
   ATP + 2-keto-3-deoxygluconate => ADP + H+ + 2-Dehydro-3-deoxy-D-galactonate 6-phosphate  (cytosol)
   Genes: k141_203956_2498_1590

4-deoxy-L-threo-hex-4-enopyranuronate degradation
1. ATP:2-dehydro-3-deoxy-D-gluconate 6-phosphotransferase, EC 2.7.1.178, 2.7.1.45
   ATP + 2-keto-3-deoxygluconate => ADP + H+ + 2-Keto-3-deoxy-6-phosphogluconate  (cytosol)
   Genes: k141_203956_2498_1590
2. ATP:2-dehydro-3-deoxy-D-gluconate 6-phosphotransferase, EC 2.7.1.178, 2.7.1.45
   ATP + 2-keto-3-deoxygluconate => ADP + H+ + 2-Dehydro-3-deoxy-D-galactonate 6-phosphate  (cytosol)
   Genes: k141_203956_2498_1590

alginate degradation
1. ATP:2-dehydro-3-deoxy-D-gluconate 6-phosphotransferase, EC 2.7.1.178, 2.7.1.45
   ATP + 2-keto-3-deoxygluconate => ADP + H+ + 2-Keto-3-deoxy-6-phosphogluconate  (cytosol)
   Genes: k141_203956_2498_1590
2. ATP:2-dehydro-3-deoxy-D-gluconate 6-phosphotransferase, EC 2.7.1.178, 2.7.1.45
   ATP + 2-keto-3-deoxygluconate => ADP + H+ + 2-Dehydro-3-deoxy-D-galactonate 6-phosphate  (cytosol)
   Genes: k141_203956_2498_1590